Starch and sucrose metabolism in Bacteroides uniformis CL03T12C37
Subsystem of 997890.6 (emmamglass/ProbioticsAndWomensHealth), a genome-scale metabolic model of Bacteroides uniformis CL03T12C37. It holds 18 reactions and 56 genes.
The model file names no subsystems; reactions are grouped by the subsystem or pathway that their identifiers have in BiGG, VMH, KEGG or MetaCyc, so a group may be only a fragment of its pathway.
The model names genes by KEGG entries, such as let:O77CONTIG1_04657. These are probably homologs, not this organism's own genes.

1. 1,4-alpha-D-Glucan:orthophosphate alpha-D-glucosyltransferase, EC 2.4.1.1
   Glucose-1-phosphate + Amylose <=> Phosphate + Starch  (cytosol)
   Genes: let:O77CONTIG1_04657 or bun:Bun01g_19490 or ttz:FHG85_03040 or bdh:GV66_13075 or bun:Bun01g_00040 or bun:Bun01g_29820

2. D-Glucoside glucohydrolase, EC 3.2.1.21
   D-Glucoside + H2O <=> ROH + D-Glucose  (cytosol)
   Genes: pary:A4V02_09075 or bun:Bun01g_32470 or bun:Bun01g_10240 or bun:Bun01g_10250 or bun:Bun01g_10200 or lpk:LACPI_0678 or bcel:BcellWH2_02291 or bun:Bun01g_10580 or dori:FH5T_03590 or bhf:C3V43_10840 or bis:DXK01_002960 or bun:Bun01g_08610 or bdh:GV66_00745 or salh:HMF8227_00894 or bun:Bun01g_09300 or bun:Bun01g_32460 or bfs:BF9343_2818 or bun:Bun01g_05130 or bun:Bun01g_16400 or bun:Bun01g_01090 or bun:Bun01g_36040 or bun:Bun01g_20710

3. Alpha,Alpha-Trehalase (Vacuolar), EC 3.2.1.28
   H2O + TRHL <=> 2 D-Glucose  (cytosol)
   Genes: ana:all0166 or msv:Mesil_0668

4. Cellobiose Glucohydrolase, EC 3.2.1.21
   CELB + H2O <=> 2 beta-D-Glucose  (cytosol)
   Genes: pary:A4V02_09075 or bun:Bun01g_32470 or bun:Bun01g_10240 or bun:Bun01g_10250 or bun:Bun01g_10200 or lpk:LACPI_0678 or bcel:BcellWH2_02291 or bun:Bun01g_10580 or dori:FH5T_03590 or bhf:C3V43_10840 or bis:DXK01_002960 or bun:Bun01g_08610 or bdh:GV66_00745 or salh:HMF8227_00894 or bun:Bun01g_09300 or bun:Bun01g_32460 or bfs:BF9343_2818 or bun:Bun01g_05130 or bun:Bun01g_16400 or bun:Bun01g_01090 or bun:Bun01g_36040 or bun:Bun01g_20710

5. Cellobiose:Phosphate Alpha-D-Glucosyltransferase, EC 2.4.1.20
   Glucose-1-phosphate + beta-D-Glucose => Phosphate + beta-Cellobiose  (cytosol)
   Genes: bun:Bun01g_02720

6. Isomaltose 6-alpha-D-glucanohydrolase, EC 3.2.1.10
   Brachiose + H2O <=> beta-D-Glucose + ALPHA-D-GLUCOSE  (cytosol)
   Genes: acm:AciX9_0202

7. maltose glucohydrolase, EC 3.2.1.20
   H2O + Maltose <=> 2 ALPHA-D-GLUCOSE  (cytosol)
   Genes: bun:Bun01g_01050 or gwc:GWCH70_0704 or bun:Bun01g_28670 or bun:Bun01g_03950 or bvu:BVU_0133 or bis:DXK01_013485 or bun:Bun01g_08100 or gsr:GS3922_12440 or bun:Bun01g_08500 or bun:Bun01g_02740 or pgo:FSB84_14530 or hyj:FHG12_11455

8. R06088, EC 3.2.1.20, 3.2.1.26, 3.2.1.48
   H2O + Sucrose <=> ALPHA-D-GLUCOSE + FRUCTOSE  (cytosol)
   Genes: bun:Bun01g_01050 or gwc:GWCH70_0704 or bun:Bun01g_28670 or bun:Bun01g_03950 or bun:Bun01g_18140 or bvu:BVU_0133 or bis:DXK01_013485 or bun:Bun01g_08100 or gsr:GS3922_12440 or bun:Bun01g_08500 or bun:Bun01g_02740 or pgo:FSB84_14530 or hyj:FHG12_11455

9. Maltose:phosphate 1-beta-D-glucosyltransferase, EC 2.4.1.8
   beta-D-Glucose 1-phosphate + ALPHA-D-GLUCOSE => Phosphate + Maltose  (cytosol)
   Genes: bun:Bun01g_19130

10. Protein-N(pai)-phosphohistidine:sugar N(pai)-phosphotransferase, EC 2.7.1.69
   Maltose + Protein N-pros-phosphohistidine <=> maltose-6-phosphate + Protein histidine  (cytosol)
   Genes: cjt:EG359_20970

11. rxn11965, EC 2.7.1.69
   TRHL + Protein N-pros-phosphohistidine <=> Trehalose 6-phosphate + Protein histidine  (cytosol)
   Genes: cjt:EG359_20970

12. Udpglucose:D-Glucose-6-Phosphate 1-Alpha-D-Glucosyltransferase, Nucleus, EC 2.4.1.15
   UDP-glucose + 6-O-phosphonato-alpha-D-glucopyranose <=> UDP + Trehalose 6-phosphate  (cytosol)
   Genes: bun:Bun01g_27650

13. R06228, EC 3.1.3.12
   H2O + Trehalose 6-phosphate <=> Phosphate + TRHL  (cytosol)
   Genes: bun:Bun01g_27650

14. Hexokinase, EC 2.7.1.1, 2.7.1.4
   FRUCTOSE + ATP <=> ADP + H+ + 6-O-phosphonato-beta-D-fructofuranose  (cytosol)
   Genes: bun:Bun01g_18200 or bun:Bun01g_09220 or bme:BMEI1779

15. beta-D-Glucose 1-phosphate 1,6-phosphomutase, EC 5.4.2.6
   beta-D-Glucose 1-phosphate <=> beta-D-Glucose 6-phosphate  (cytosol)
   Genes: dys:G7050_16085 or bzg:C4H11_02055

16. Udp-Glucuronate Decarboxylase, EC 4.1.1.35
   H+ + UDPglucuronate => UDP-xylose + CO2  (cytosol)
   Genes: bun:Bun01g_25070

17. Beta-Fructofuranosidase, EC 3.2.1.26
   6-Phosphosucrose + H2O <=> D-glucose-6-phosphate + D-Fructose  (cytosol)
   Genes: bun:Bun01g_18140

18. UDP glucuronic epimerase, EC 5.1.3.6
   UDPglucuronate <=> UDPgalacturonate  (cytosol)
   Genes: bun:Bun01g_28930 or deo:CAY53_10930